Pathway: Arginine and proline metabolism - Streptomyces sp. WP-1
KEGG pathway strw00330
Organism: Streptomyces sp. WP-1 (Prokaryotes > Bacteria > Actinomycetota > Streptomyces)
Genes are placed on KEGG's reference pathway by orthology. The organism may not use every step.
Only part of this genome's gene assignments is listed here.
Class: Metabolism > Amino acid metabolism

Proline biosynthesis, glutamate => proline (module M00015, complete in this genome):
1. L-Glutamate => L-Glutamyl 5-phosphate. ATP + L-Glutamate <=> ADP + L-Glutamyl 5-phosphate (R00239, EC 2.7.2.11). Catalysed by glutamate 5-kinase: proB (QHG49_23310).
2. L-Glutamyl 5-phosphate => L-Glutamate 5-semialdehyde. Reaction R03313.
3. L-Glutamate 5-semialdehyde <=> (S)-1-Pyrroline-5-carboxylate. L-Glutamate 5-semialdehyde <=> (S)-1-Pyrroline-5-carboxylate + H2O (R03314). Non-enzymatic.
4. (S)-1-Pyrroline-5-carboxylate <=> L-Proline. L-Proline + NADP+ <=> (S)-1-Pyrroline-5-carboxylate + NADPH + H+ (R01251, EC 1.5.1.2). Catalysed by pyrroline-5-carboxylate reductase: proC (QHG49_15755).

Further reactions:
N4-Acetylaminobutanal => 4-Acetamidobutanoate. N4-Acetylaminobutanal + NAD+ + H2O <=> 4-Acetamidobutanoate + NADH + H+ (R05050, EC 1.2.1.3). Catalysed by aldehyde dehydrogenase (NAD+): QHG49_24480.
(S)-1-Pyrroline-5-carboxylate <=> L-Proline. L-Proline + NAD+ <=> (S)-1-Pyrroline-5-carboxylate + NADH + H+ (R01248, EC 1.5.1.2). Catalysed by pyrroline-5-carboxylate reductase: proC.
L-Glutamate 5-semialdehyde => L-Glutamate. L-Glutamate 5-semialdehyde + NADP+ + H2O <=> L-Glutamate + NADPH + H+ (R13148, EC 1.2.1.88). Catalysed by 1-pyrroline-5-carboxylate dehydrogenase: pruA (QHG49_11060).
L-Arginine => L-Ornithine. L-Arginine + 2 H2O <=> L-Ornithine + CO2 + 2 Ammonia (R13308, EC 3.5.3.27). Catalysed by arginine dihydrolase: QHG49_30020.
4-Guanidinobutanamide => 4-Guanidinobutanoate. 4-Guanidinobutanamide + H2O <=> 4-Guanidinobutanoate + Ammonia (R03180, EC 3.5.1.4). Catalysed by amidase: QHG49_04470.
4-Aminobutyraldehyde => 4-Aminobutanoate. 4-Aminobutyraldehyde + NADP+ + H2O <=> 4-Aminobutanoate + NADPH + H+ (R01986, EC 1.2.1.3). Catalysed by aldehyde dehydrogenase (NAD+): QHG49_24480.
4-Aminobutyraldehyde => 4-Aminobutanoate. 4-Aminobutyraldehyde + NAD+ + H2O <=> 4-Aminobutanoate + NADH + H+ (R02549, EC 1.2.1.3). Catalysed by aldehyde dehydrogenase (NAD+): QHG49_24480.
L-Glutamate 5-semialdehyde => L-Glutamate. L-Glutamate 5-semialdehyde + NAD+ + H2O <=> L-Glutamate + NADH + H+ (R00245, EC 1.2.1.88). Catalysed by 1-pyrroline-5-carboxylate dehydrogenase: pruA.
(S)-1-Pyrroline-5-carboxylate => L-Glutamate. (S)-1-Pyrroline-5-carboxylate + NAD+ + 2 H2O <=> L-Glutamate + NADH + H+ (R00707, EC 1.2.1.88). Catalysed by 1-pyrroline-5-carboxylate dehydrogenase: pruA.
L-1-Pyrroline-3-hydroxy-5-carboxylate => Hydroxyproline. Hydroxyproline + NAD+ <=> L-1-Pyrroline-3-hydroxy-5-carboxylate + NADH + H+ (R03291, EC 1.5.1.2). Catalysed by pyrroline-5-carboxylate reductase: proC.
L-1-Pyrroline-3-hydroxy-5-carboxylate => Hydroxyproline. Hydroxyproline + NADP+ <=> L-1-Pyrroline-3-hydroxy-5-carboxylate + NADPH + H+ (R03293, EC 1.5.1.2). Catalysed by pyrroline-5-carboxylate reductase: proC.
L-4-Hydroxyglutamate semialdehyde => L-erythro-4-Hydroxyglutamate. L-erythro-4-Hydroxyglutamate + NADH + H+ <=> L-4-Hydroxyglutamate semialdehyde + NAD+ + H2O (R05051, EC 1.2.1.88). Catalysed by 1-pyrroline-5-carboxylate dehydrogenase: pruA.
L-erythro-4-Hydroxyglutamate => (4R)-4-Hydroxy-2-oxoglutarate. L-erythro-4-Hydroxyglutamate + 2-Oxoglutarate <=> (4R)-4-Hydroxy-2-oxoglutarate + L-Glutamate (R05052, EC 2.6.1.1). Catalysed by aspartate aminotransferase: QHG49_21005.
L-1-Pyrroline-3-hydroxy-5-carboxylate => L-erythro-4-Hydroxyglutamate. L-1-Pyrroline-3-hydroxy-5-carboxylate + NAD+ + 2 H2O <=> L-erythro-4-Hydroxyglutamate + NADH + H+ (R04444, EC 1.2.1.88). Catalysed by 1-pyrroline-5-carboxylate dehydrogenase: pruA.
L-1-Pyrroline-3-hydroxy-5-carboxylate => L-erythro-4-Hydroxyglutamate. L-1-Pyrroline-3-hydroxy-5-carboxylate + NADP+ + 2 H2O <=> L-erythro-4-Hydroxyglutamate + NADPH + H+ (R04445, EC 1.2.1.88). Catalysed by 1-pyrroline-5-carboxylate dehydrogenase: pruA.

Other genes on the map:
speB (QHG49_22380): guanidinobutyrase / D-arginase [K25365; EC 3.5.3.7, 3.5.3.10]

Modules complete in this genome:
Polyamine biosynthesis, arginine => ornithine => putrescine (M00134)
Proline biosynthesis, glutamate => proline (M00015)
Proline metabolism (M00972)
